Cardiolipin Biosynthesis CL(16:0/20:4(5Z,8Z,11Z,14Z)/22:5(4Z,7Z,10Z,13Z,16Z)/14:0) (SMP0207516)

Organism: Homo sapiens
Category: Metabolic

Reactions among these elements:
1. Dihydroxyacetone phosphate + NADH => Glycerol 3-phosphate + NAD; catalysed by Glycerol-3-phosphate dehydrogenase [NAD(+)], cytoplasmic (GPD1)
2. LysoPA(16:0/0:0) + Arachidonyl-CoA => PA(16:0/20:4(5Z,8Z,11Z,14Z)) + Coenzyme A; catalysed by 1-Acyl-sn-glycerol-3-phosphate acyltransferase epsilon (AGPAT5)
3. Cytidine triphosphate + PA(16:0/20:4(5Z,8Z,11Z,14Z)) => Pyrophosphate + CDP-DG(16:0/20:4(5Z,8Z,11Z,14Z)); catalysed by Phosphatidate cytidylyltransferase 2 (CDS2)
4. CDP-DG(16:0/20:4(5Z,8Z,11Z,14Z)) + Glycerol 3-phosphate => PGP(16:0/20:4(5Z,8Z,11Z,14Z)) + Cytidine monophosphate; catalysed by CDP-diacylglycerol--glycerol-3-phosphate 3-phosphatidyltransferase, mitochondrial (PGS1)

Proteins:
Glycerol-3-phosphate dehydrogenase [NAD(+)], cytoplasmic (GPD1, P21695); 1-Acyl-sn-glycerol-3-phosphate acyltransferase epsilon (AGPAT5, Q9NUQ2); Phosphatidate cytidylyltransferase 2 (CDS2, O95674); CDP-diacylglycerol--glycerol-3-phosphate 3-phosphatidyltransferase, mitochondrial (PGS1, Q32NB8); Phosphatidylglycerophosphatase and protein-tyrosine phosphatase 1 (PTPMT1, Q8WUK0); Cardiolipin synthase (CRLS1, Q9UJA2); Glycerol-3-phosphate acyltransferase

Genes in the diagram:
GPAM

Metabolites:
Arachidonyl-CoA; CDP-DG(16:0/20:4(5Z,8Z,11Z,14Z)); Coenzyme A; Cytidine monophosphate; Cytidine triphosphate; Dihydroxyacetone phosphate; Glycerol 3-phosphate; Hydrogen Ion; LysoPA(16:0/0:0); NAD; NADH; PA(16:0/20:4(5Z,8Z,11Z,14Z)); PG(16:0/16:0); PGP(16:0/20:4(5Z,8Z,11Z,14Z)); Phosphate; Pyrophosphate; Water

Summary:
Cardiolipin (CL) is an important component of the inner mitochondrial membrane where it constitutes about 20% of the total lipid composition. It is essential for the optimal function of numerous enzymes that are involved in mitochondrial energy metabolism (Wikipedia). Cardiolipin biosynthesis occurs mainly in the mitochondria, but there also exists an alternative synthesis route for CDP-diacylglycerol that takes place in the endoplasmic reticulum. This second route may supplement this pathway. All membrane-localized enzymes are coloured dark green in the image. First, dihydroxyacetone phosphate (or glycerone phosphate) from glycolysis is used by the cytosolic enzyme glycerol-3-phosphate dehydrogenase [NAD(+)] to synthesize sn-glycerol 3-phosphate. Second, the mitochondrial outer membrane enzyme glycerol-3-phosphate acyltransferase esterifies an acyl-group to the sn-1 position of sn-glycerol 3-phosphate to form 1-acyl-sn-glycerol 3-phosphate (lysophosphatidic acid or LPA). Third, the enzyme 1-acyl-sn-glycerol-3-phosphate acyltransferase converts LPA into phosphatidic acid (PA or 1,2-diacyl-sn-glycerol 3-phosphate) by esterifying an acyl-group to the sn-2 position of the glycerol backbone. PA is then transferred to the inner mitochondrial membrane to continue cardiolipin synthesis. Fourth, magnesium-dependent phosphatidate cytidylyltransferase catalyzes the conversion of PA into CDP-diacylglycerol. Fifth, CDP-diacylglycerol--glycerol-3-phosphate 3-phosphatidyltransferase synthesizes phosphatidylglycerophosphate (PGP). Sixth, phosphatidylglycerophosphatase and protein-tyrosine phosphatase dephosphorylates PGP to form phosphatidylglycerol (PG). Last, cardiolipin synthase catalyzes the synthesis of cardiolipin by transferring a phosphatidyl group from a second CDP-diacylglycerol to PG. It requires a divalent metal cation cofactor.

References:
PMID 16678169, PMID 21173190, PMID 22409430, PMID 18238778, PMID 16460752, PMID 24549054, PMID 7772607, PMID 14702039, PMID 17974005